One subsystem of B_vulgatus (behzadk/ParaGEM), a genome-scale metabolic model of an organism or community that the file does not name: 3 reactions and 3 genes.
The model file names no subsystems; reactions are grouped by the subsystem or pathway that their identifiers have in BiGG, VMH, KEGG or MetaCyc, so a group may be only a fragment of its pathway.

- AMP + Inorganic triphosphate ⇌ ADP + Diphosphate in the cytosol. Adenylate kinase (Inorganic triphosphate) (EC 2.7.4.3), encoded by ABR39363_1.
- CMP + H+ + H2O → Ammonium + UMP in the cytosol. CMP deaminase (EC 3.5.4.12), encoded by ABR40278_1.
- ATP + Ammonium + UTP → ADP + CTP + 2 H+ + Phosphate in the cytosol. CTP synthase  NH3 (EC 6.3.4.2), encoded by ABR40979_1.

Genes: ABR39363_1, ABR40278_1, ABR40979_1

Subsystem: Nucleotide Metabolism